Glycolysis/gluconeogenesis in Faecalibacterium prausnitzii SL3/3
Subsystem of AGORA 1.03 Faecalibacterium prausnitzii SL3/3, a genome-scale metabolic model of Faecalibacterium prausnitzii SL3/3. It holds 30 reactions and 43 genes.

- H2O + Salicin 6-phosphate => 2-(Hydroxymethyl)phenol + D-Glucose 6-phosphate in the cytosol. 6-phospho-beta-glucosidase (EC 3.2.1.86), encoded by g.2830.peg.462 or g.2830.peg.536 or g.2830.peg.1381.
- D-Glucose 6-phosphate <=> beta-D-glucose 6-phosphate in the cytosol. alpha-D-Glucose 6-phosphate ketol-isomerase (EC 5.1.3.15, 5.3.1.9), encoded by g.2830.peg.2802.
- beta-D-glucose 6-phosphate <=> D-Fructose 6-phosphate in the cytosol. beta-D-Glucose 6-phosphate ketol-isomerase (EC 5.3.1.9), encoded by g.2830.peg.2802.
- ATP + D-Fructose 6-phosphate => ADP + D-Fructose 1,6-bisphosphate + H+ in the cytosol. Phosphofructokinase (EC 2.7.1.11), encoded by 657322.3.peg.1947 or 657322.3.peg.1948 or 657322.3.peg.235 or 657322.3.peg.2986.
- D-Fructose 1,6-bisphosphate <=> Dihydroxyacetone phosphate + Glyceraldehyde 3-phosphate in the cytosol. Fructose-Bisphosphate Aldolase (EC 4.1.2.13), encoded by 657322.3.peg.261.
- Dihydroxyacetone phosphate <=> Glyceraldehyde 3-phosphate in the cytosol. Triose-Phosphate Isomerase (EC 5.3.1.1), encoded by 657322.3.peg.2462.
- Glyceraldehyde 3-phosphate + NAD+ + phosphate <=> 3-Phospho-D-glyceroyl phosphate + H+ + NADH in the cytosol. Glyceraldehyde-3-Phosphate Dehydrogenase (EC 1.2.1.12, 1.2.1.59), encoded by 657322.3.peg.2491.
- 3-Phospho-D-glyceroyl phosphate + H2O => 3-Phospho-D-glycerate + H+ + phosphate in the cytosol. Acylphosphatase (EC 3.6.1.7), encoded by g.2830.peg.2498.
- 3-Phospho-D-glycerate + ATP <=> 3-Phospho-D-glyceroyl phosphate + ADP in the cytosol. Phosphoglycerate Kinase (EC 2.7.2.3), encoded by 657322.3.peg.2461.
- 3-Phospho-D-glyceroyl phosphate <=> 2,3-bisphosphonato-D-glycerate(5-) + H+ in the cytosol. Diphosphoglyceromutase (EC 5.4.2.4), encoded by g.2830.peg.1419 or g.2830.peg.724 or g.2830.peg.1793.
- D-Glycerate 2-phosphate <=> 3-Phospho-D-glycerate in the cytosol. Phosphoglycerate Mutase (EC 5.4.2.1, 5.4.2.11, 5.4.2.12), encoded by 657322.3.peg.2463 or 657322.3.peg.553.
- D-Fructose 1,6-bisphosphate + H2O => D-Fructose 6-phosphate + phosphate in the cytosol. Fructose-Bisphosphatase (EC 3.1.3.11), encoded by 657322.3.peg.3046.
- D-Glucose 6-phosphate <=> D-Fructose 6-phosphate in the cytosol. Glucose-6-Phosphate Isomerase (EC 5.3.1.9), encoded by 657322.3.peg.337.
- D-Glucose 1-phosphate <=> D-Glucose 6-phosphate in the cytosol. Phosphoglucomutase (EC 5.4.2.2, 5.4.2.5, 5.4.2.8), no gene assigned.
- H2O + Salicin 6-phosphate => 2-(Hydroxymethyl)phenol + beta-D-glucose 6-phosphate in the cytosol. Salicin 6 phosphate glucohydrolase, encoded by (g.2830.peg.536 or g.2830.peg.462 or g.2830.peg.1381) or (g.2830.peg.1381 or g.2830.peg.462 or g.2830.peg.536).
- Arbutin 6-phosphate + H2O => D-Glucose 6-phosphate + Hydroquinone in the cytosol. Arbutin 6-phosphate glucohydrolase (EC 3.2.1.86), encoded by g.2830.peg.1381 or g.2830.peg.462 or g.2830.peg.536.
- Arbutin 6-phosphate + H2O => beta-D-glucose 6-phosphate + Hydroquinone in the cytosol. Arbutin 6-phosphate glucohydrolase, encoded by (g.2830.peg.1381 or g.2830.peg.462 or g.2830.peg.536) or (g.2830.peg.536 or g.2830.peg.462 or g.2830.peg.1381).
- ethanol + NAD+ <=> acetaldehyde + H+ + NADH in the cytosol. alcohol dehydrogenase (ethanol) (EC 1.1.1.1, 1.1.1.71), encoded by (g.2830.peg.803 or g.2830.peg.725) or (g.2830.peg.725 or g.2830.peg.803).
- 6-Phospho-beta-D-glucosyl-(1,4)-D-glucose + H2O => D-Glucose 6-phosphate + D-glucose in the cytosol. 6-phospho-beta-glucosidase, encoded by (g.2830.peg.1381 or g.2830.peg.536 or g.2830.peg.462) or (g.2830.peg.1381 or g.2830.peg.462 or g.2830.peg.536).
- beta D-glucose <=> D-glucose in the cytosol. aldose 1-epimerase (glucose), reversible, encoded by g.2830.peg.790 or g.2830.peg.2394.
- ATP + D-glucose => ADP + D-Glucose 6-phosphate + H+ in the cytosol. Hexokinase (D-Glucose:ATP) (EC 2.7.1.1, 2.7.1.2), encoded by 657322.3.peg.1766.
- D-Glycerate 2-phosphate <=> H2O + Phosphoenolpyruvate in the cytosol. Enolase (EC 4.2.1.11), encoded by 657322.3.peg.1168.
- ADP + H+ + Phosphoenolpyruvate => ATP + pyruvate in the cytosol. Pyruvate Kinase (EC 2.7.1.40), encoded by g.2830.peg.1145 or g.2830.peg.1266.
- (S)-lactate + NAD+ <=> H+ + NADH + pyruvate in the cytosol. L-Lactate Dehydrogenase (EC 1.1.1.27), encoded by g.2830.peg.2044 or g.2830.peg.2044.
- ATP + phosphate + pyruvate => AMP + H+ + Phosphoenolpyruvate + Diphosphate in the cytosol. Pyruvate,phosphate dikinase. (EC 2.7.9.1), encoded by g.2830.peg.100.
- ATP + D-Fructose 1-phosphate => ADP + D-Fructose 1,6-bisphosphate + H+ in the cytosol. fructose-1-phosphate kinase (EC 2.7.1.56), encoded by 657322.3.peg.226.
- ATP + D-Glucose 1-phosphate + H+ => ADP alpha-D-glucoside(2-) + Diphosphate in the cytosol. glucose-1-phosphate adenylyltransferase (EC 2.7.7.27), encoded by g.2830.peg.640 and g.2830.peg.253.
- ATP + beta D-glucose => ADP + beta-D-glucose 6-phosphate + H+ in the cytosol. ATPD-glucose 6-phosphotransferase, encoded by g.2830.peg.349 or g.2830.peg.74.
- GTP + Oxaloacetate => CO2 + GDP + Phosphoenolpyruvate in the cytosol. Phosphoenolpyruvate Carboxykinase (GTP), encoded by g.2830.peg.527.
- ATP + D-Tagatose 6-phosphate => ADP + H+ + D-Tagatose 1,6-biphosphate in the cytosol. Phosphofructokinase (EC 2.7.1.11, 2.7.1.144, 2.7.1.56), encoded by (g.2830.peg.1043 and unknown gene) or (g.2830.peg.1098 or g.2830.peg.1089 or g.2830.peg.2129 or g.2830.peg.1459) or (g.2830.peg.1877 or g.2830.peg.1717).

Genes: g.2830.peg.462, g.2830.peg.536, g.2830.peg.1381, g.2830.peg.2498, g.2830.peg.803, g.2830.peg.725, g.2830.peg.1419, g.2830.peg.724, g.2830.peg.1793, 657322.3.peg.1168, 657322.3.peg.261, 657322.3.peg.3046, 657322.3.peg.226, g.2830.peg.2802, g.2830.peg.790, g.2830.peg.2394, 657322.3.peg.2491, g.2830.peg.640, g.2830.peg.253, 657322.3.peg.1766, g.2830.peg.349, g.2830.peg.74, g.2830.peg.2044, g.2830.peg.527, 657322.3.peg.1947, 657322.3.peg.1948, 657322.3.peg.235, 657322.3.peg.2986, g.2830.peg.1043, g.2830.peg.1098, g.2830.peg.1089, g.2830.peg.2129, g.2830.peg.1459, g.2830.peg.1877, g.2830.peg.1717, 657322.3.peg.337, 657322.3.peg.2461, 657322.3.peg.2463, 657322.3.peg.553, g.2830.peg.100, g.2830.peg.1145, g.2830.peg.1266, 657322.3.peg.2462